# Biosynthesis of amino acids - Drosophila simulans
KEGG pathway dsi01230
Organism: Drosophila simulans (Eukaryotes > Animals > Insects > Diptera)
The steps and any description are KEGG's general ones. This genome's genes are matched to them by orthology.
Class: Pathway map

Glycolysis, core module involving three-carbon compounds (module M00002, complete in this genome)
(1) Glycerone phosphate <=> D-Glyceraldehyde 3-phosphate. D-Glyceraldehyde 3-phosphate <=> Glycerone phosphate (R01015, EC 5.3.1.1). Catalysed by triosephosphate isomerase (TIM): Dsim_Tpi (Dsimw501_GD17322).
(2) D-Glyceraldehyde 3-phosphate <=> 3-Phospho-D-glyceroyl phosphate. D-Glyceraldehyde 3-phosphate + Orthophosphate + NAD+ <=> 3-Phospho-D-glyceroyl phosphate + NADH + H+ (R01061, EC 1.2.1.12). Catalysed by glyceraldehyde 3-phosphate dehydrogenase (phosphorylating): Dsim_GD10219 (Dsimw501_GD10219), Dsim_GD17248 (Dsimw501_GD17248), Dsim_GD25506 (Dsimw501_GD25506).
(3) 3-Phospho-D-glyceroyl phosphate <=> 3-Phospho-D-glycerate. ATP + 3-Phospho-D-glycerate <=> ADP + 3-Phospho-D-glyceroyl phosphate (R01512, EC 2.7.2.3). Catalysed by phosphoglycerate kinase: Dsim_GD22810 (Dsimw501_GD22810), Dsim_GD22811 (Dsimw501_GD22811).
(4) 3-Phospho-D-glycerate <=> 2-Phospho-D-glycerate. 2-Phospho-D-glycerate <=> 3-Phospho-D-glycerate (R01518, EC 5.4.2.11). Catalysed by 2,3-bisphosphoglycerate-dependent phosphoglycerate mutase: Dsim_GD20588 (Dsimw501_GD20588), Dsim_GD20944 (Dsimw501_GD20944), Dsim_GD29597 (Dsimw501_GD29597).
(5) 2-Phospho-D-glycerate <=> Phosphoenolpyruvate. 2-Phospho-D-glycerate <=> Phosphoenolpyruvate + H2O (R00658, EC 4.2.1.11). Catalysed by enolase 1/2/3: Dsim_GD22899 (Dsimw501_GD22899).
(6) Phosphoenolpyruvate => Pyruvate. ATP + Pyruvate <=> ADP + Phosphoenolpyruvate (R00200, EC 2.7.1.40). Catalysed by pyruvate kinase: Dsim_GD12403 (Dsimw501_GD12403), Dsim_GD14986 (Dsimw501_GD14986), Dsim_GD20939 (Dsimw501_GD20939), Dsim_GD20940 (Dsimw501_GD20940), Dsim_GD23184 (Dsimw501_GD23184), Dsim_GD27201 (Dsimw501_GD27201).

Pentose phosphate pathway, non-oxidative phase, fructose-6P => ribose-5P (module M00007, complete in this genome)
(1) D-Fructose 6-phosphate + D-Glyceraldehyde 3-phosphate <=> D-Erythrose 4-phosphate + D-Xylulose 5-phosphate (R01067, EC 2.2.1.1). Catalysed by transketolase: Dsim_GD12349 (Dsimw501_GD12349), Dsim_GD18560 (Dsimw501_GD18560).
(2) D-Erythrose 4-phosphate + D-Fructose 6-phosphate <=> Sedoheptulose 7-phosphate + D-Glyceraldehyde 3-phosphate. Sedoheptulose 7-phosphate + D-Glyceraldehyde 3-phosphate <=> D-Erythrose 4-phosphate + D-Fructose 6-phosphate (R08575, EC 2.2.1.2). Catalysed by transaldolase: Dsim_GD11811 (Dsimw501_GD11811).
(3) Sedoheptulose 7-phosphate + D-Glyceraldehyde 3-phosphate <=> D-Ribose 5-phosphate + D-Xylulose 5-phosphate (R01641, EC 2.2.1.1). Catalysed by transketolase: Dsim_GD12349, Dsim_GD18560.
(4) D-Xylulose 5-phosphate <=> D-Ribulose 5-phosphate. D-Ribulose 5-phosphate <=> D-Xylulose 5-phosphate (R01529, EC 5.1.3.1). Catalysed by ribulose-phosphate 3-epimerase: Dsim_GD10239 (Dsimw501_GD10239).
(5) D-Ribulose 5-phosphate <=> D-Ribose 5-phosphate. D-Ribose 5-phosphate <=> D-Ribulose 5-phosphate (R01056, EC 5.3.1.6). Catalysed by ribose 5-phosphate isomerase A: Dsim_GD11753 (Dsimw501_GD11753).

Citrate cycle, first carbon oxidation, oxaloacetate => 2-oxoglutarate (module M00010, complete in this genome)
(1) Oxaloacetate + Acetyl-CoA => Citrate. Citrate + CoA <=> Acetyl-CoA + H2O + Oxaloacetate (R00351, EC 2.3.3.1). Catalysed by citrate synthase: Dsim_GD20606 (Dsimw501_GD20606), Dsim_GD28696 (Dsimw501_GD28696).
(2) Citrate => Isocitrate. Citrate <=> cis-Aconitate + H2O (R01325, EC 4.2.1.3). Catalysed by aconitate hydratase: Dsim_GD18433 (Dsimw501_GD18433), Dsim_GD18730 (Dsimw501_GD18730), Dsim_GD20721 (Dsimw501_GD20721), Dsim_GD24307 (Dsimw501_GD24307). Then: Isocitrate <=> cis-Aconitate + H2O (R01900, EC 4.2.1.3). Catalysed by aconitate hydratase: Dsim_GD18433, Dsim_GD18730, Dsim_GD20721, Dsim_GD24307. Alternatively: Citrate <=> Isocitrate (R01324, EC 4.2.1.3). Catalysed by aconitate hydratase: Dsim_GD18433, Dsim_GD18730, Dsim_GD20721, Dsim_GD24307.
(3) Isocitrate => 2-Oxoglutarate. Isocitrate + NADP+ <=> Oxalosuccinate + NADPH + H+ (R01899, EC 1.1.1.42). Catalysed by isocitrate dehydrogenase: Dsim_GD12997 (Dsimw501_GD12997). Then: Oxalosuccinate <=> 2-Oxoglutarate + CO2 (R00268, EC 1.1.1.42). Catalysed by isocitrate dehydrogenase: Dsim_GD12997. Alternatively: Isocitrate + NADP+ <=> 2-Oxoglutarate + CO2 + NADPH + H+ (R00267, EC 1.1.1.42). Catalysed by isocitrate dehydrogenase: Dsim_GD12997. Alternatively: Isocitrate + NAD+ <=> 2-Oxoglutarate + CO2 + NADH + H+ (R00709, EC 1.1.1.41). Catalysed by isocitrate dehydrogenase (NAD+): Dsim_GD11857 (Dsimw501_GD11857), Dsim_GD14133 (Dsimw501_GD14133), Dsim_GD15579 (Dsimw501_GD15579), Dsim_GD18486 (Dsimw501_GD18486), Dsim_GD21232 (Dsimw501_GD21232), Dsim_GD25550 (Dsimw501_GD25550).

Serine biosynthesis, glycerate-3P => serine (module M00020, complete in this genome)
(1) 3-Phospho-D-glycerate <=> 3-Phosphonooxypyruvate. 3-Phospho-D-glycerate + NAD+ <=> 3-Phosphonooxypyruvate + NADH + H+ (R01513, EC 1.1.1.95). Catalysed by D-3-phosphoglycerate dehydrogenase / 2-oxoglutarate reductase: Dsim_GD22186 (Dsimw501_GD22186).
(2) 3-Phosphonooxypyruvate <=> O-Phospho-L-serine. O-Phospho-L-serine + 2-Oxoglutarate <=> 3-Phosphonooxypyruvate + L-Glutamate (R04173, EC 2.6.1.52). Catalysed by phosphoserine aminotransferase: Dsim_GD21426 (Dsimw501_GD21426).
(3) O-Phospho-L-serine => L-Serine. O-Phospho-L-serine + H2O <=> L-Serine + Orthophosphate (R00582, EC 3.1.3.3). Catalysed by phosphoserine phosphatase: Dsim_GD10671 (Dsimw501_GD10671).

Proline biosynthesis, glutamate => proline (module M00015, complete in this genome)
(1) L-Glutamate => L-Glutamyl 5-phosphate. ATP + L-Glutamate <=> ADP + L-Glutamyl 5-phosphate (R00239, EC 2.7.2.11). Catalysed by delta-1-pyrroline-5-carboxylate synthetase: Dsim_GD15014 (Dsimw501_GD15014).
(2) L-Glutamyl 5-phosphate => L-Glutamate 5-semialdehyde. L-Glutamate 5-semialdehyde + Orthophosphate + NADP+ <=> L-Glutamyl 5-phosphate + NADPH + H+ (R03313, EC 1.2.1.41). Catalysed by delta-1-pyrroline-5-carboxylate synthetase: Dsim_GD15014.
(3) L-Glutamate 5-semialdehyde => (S)-1-Pyrroline-5-carboxylate. L-Glutamate 5-semialdehyde <=> (S)-1-Pyrroline-5-carboxylate + H2O (R03314). Non-enzymatic.
(4) (S)-1-Pyrroline-5-carboxylate => L-Proline. L-Proline + NADP+ <=> (S)-1-Pyrroline-5-carboxylate + NADPH + H+ (R01251, EC 1.5.1.2). Catalysed by pyrroline-5-carboxylate reductase: Dsim_GD19166 (Dsimw501_GD19166), Dsim_GD19267 (Dsimw501_GD19267).

Cysteine biosynthesis, homocysteine + serine => cysteine (module M00338, complete in this genome)
(1) L-Serine + L-Homocysteine => L-Cystathionine. L-Serine + L-Homocysteine <=> L-Cystathionine + H2O (R01290, EC 4.2.1.22). Catalysed by cystathionine beta-synthase: Dsim_GD17507 (Dsimw501_GD17507).
(2) L-Cystathionine => L-Cysteine. L-Cystathionine + H2O <=> L-Cysteine + Ammonia + 2-Oxobutanoate (R01001, EC 4.4.1.1). Catalysed by cystathionine gamma-lyase: Dsim_GD11400 (Dsimw501_GD11400).

Urea cycle (module M00029, partly present)
(1) Ammonia => Carbamoyl phosphate. Reaction R00149. No gene is listed for this step.
(2) Carbamoyl phosphate + L-Ornithine => L-Citrulline. Reaction R01398. No gene is listed for this step.
(3) L-Citrulline + L-Aspartate => N-(L-Arginino)succinate. ATP + L-Citrulline + L-Aspartate <=> AMP + Diphosphate + N-(L-Arginino)succinate (R01954, EC 6.3.4.5). Catalysed by argininosuccinate synthase: Dsim_GD19536 (Dsimw501_GD19536).
(4) N-(L-Arginino)succinate => L-Arginine + Fumarate. N-(L-Arginino)succinate <=> Fumarate + L-Arginine (R01086, EC 4.3.2.1). Catalysed by argininosuccinate lyase: Dsim_GD22377 (Dsimw501_GD22377).
(5) L-Arginine => L-Ornithine + Urea. L-Arginine + H2O <=> L-Ornithine + Urea (R00551, EC 3.5.3.1). Catalysed by arginase: Dsim_GD16510 (Dsimw501_GD16510).

Further reactions
- 3-Methyl-2-oxobutanoic acid <=> L-Valine. L-Valine + 2-Oxoglutarate <=> 3-Methyl-2-oxobutanoic acid + L-Glutamate (R01214, EC 2.6.1.42). Catalysed by branched-chain amino acid aminotransferase: Dsim_GD17125 (Dsimw501_GD17125).
- (S)-3-Methyl-2-oxopentanoic acid <=> L-Isoleucine. L-Isoleucine + 2-Oxoglutarate <=> (S)-3-Methyl-2-oxopentanoic acid + L-Glutamate (R02199, EC 2.6.1.42). Catalysed by branched-chain amino acid aminotransferase: Dsim_GD17125.
- L-Threonine => 2-Oxobutanoate. L-Threonine <=> 2-Oxobutanoate + Ammonia (R00996, EC 4.3.1.19). Catalysed by threonine dehydratase: Dsim_GD18609 (Dsimw501_GD18609).
- L-Methionine => S-Adenosyl-L-methionine. Orthophosphate + Diphosphate + S-Adenosyl-L-methionine <=> ATP + L-Methionine + H2O (R00177, EC 2.5.1.6). Catalysed by S-adenosylmethionine synthetase: Dsim_GD23001 (Dsimw501_GD23001).
- N-Acetylornithine => L-Ornithine. N-Acetylornithine + H2O <=> Acetate + L-Ornithine (R00669, EC 3.5.1.14). Catalysed by aminoacylase: Dsim_GD20716 (Dsimw501_GD20716), Dsim_GD20717 (Dsimw501_GD20717), Dsim_GD20996 (Dsimw501_GD20996), Dsim_GD20998 (Dsimw501_GD20998), Dsim_GD20999 (Dsimw501_GD20999), Dsim_GD21000 (Dsimw501_GD21000), Dsim_GD21001 (Dsimw501_GD21001).
- D-Fructose 6-phosphate <=> D-Fructose 1,6-bisphosphate. ATP + D-Fructose 6-phosphate <=> ADP + D-Fructose 1,6-bisphosphate (R00756, EC 2.7.1.11). Catalysed by 6-phosphofructokinase 1: Dsim_GD10715 (Dsimw501_GD10715).
- D-Fructose 1,6-bisphosphate <=> D-Glyceraldehyde 3-phosphate. D-Fructose 1,6-bisphosphate <=> Glycerone phosphate + D-Glyceraldehyde 3-phosphate (R01068, EC 4.1.2.13). Catalysed by fructose-bisphosphate aldolase, class I: Dsim_GD18141 (Dsimw501_GD18141), Dsim_GD21278 (Dsimw501_GD21278).
- Phenylpyruvate => L-Phenylalanine. L-Phenylalanine + 2-Oxoglutarate <=> Phenylpyruvate + L-Glutamate (R00694, EC 2.6.1.1). Catalysed by aspartate aminotransferase, cytoplasmic: Dsim_GD11164 (Dsimw501_GD11164); aspartate aminotransferase, mitochondrial: Dsim_GD22881 (Dsimw501_GD22881).
- 3-(4-Hydroxyphenyl)pyruvate => L-Tyrosine. L-Tyrosine + 2-Oxoglutarate <=> 3-(4-Hydroxyphenyl)pyruvate + L-Glutamate (R00734, EC 2.6.1.1). Catalysed by aspartate aminotransferase, cytoplasmic: Dsim_GD11164; aspartate aminotransferase, mitochondrial: Dsim_GD22881.
- D-Ribose 5-phosphate => 5-Phospho-alpha-D-ribose 1-diphosphate. ATP + D-Ribose 5-phosphate <=> AMP + 5-Phospho-alpha-D-ribose 1-diphosphate (R01049, EC 2.7.6.1). Catalysed by ribose-phosphate pyrophosphokinase: Dsim_GD12902 (Dsimw501_GD12902).
- Pyruvate => Oxaloacetate. ATP + Pyruvate + HCO3- <=> ADP + Orthophosphate + Oxaloacetate (R00344, EC 6.4.1.1). Catalysed by pyruvate carboxylase: Dsim_GD10044 (Dsimw501_GD10044).
- L-Aspartate <=> Oxaloacetate. L-Aspartate + 2-Oxoglutarate <=> Oxaloacetate + L-Glutamate (R00355, EC 2.6.1.1). Catalysed by aspartate aminotransferase, cytoplasmic: Dsim_GD11164; aspartate aminotransferase, mitochondrial: Dsim_GD22881.
- L-Aspartate => L-Asparagine. ATP + L-Aspartate + L-Glutamine + H2O <=> AMP + Diphosphate + L-Asparagine + L-Glutamate (R00578, EC 6.3.5.4). Catalysed by asparagine synthase (glutamine-hydrolysing): Dsim_GD14936 (Dsimw501_GD14936).
- L-Glutamate => L-Glutamine. ATP + L-Glutamate + Ammonia <=> ADP + Orthophosphate + L-Glutamine (R00253, EC 6.3.1.2). Catalysed by glutamine synthetase: Dsim_GD17021 (Dsimw501_GD17021), Dsim_GD23002 (Dsimw501_GD23002).
- L-Threonine <=> Glycine. L-Threonine <=> Glycine + Acetaldehyde (R00751, EC 4.1.2.48). Catalysed by threonine aldolase: Dsim_GD18368 (Dsimw501_GD18368).
- Glycine <=> L-Serine. 5,10-Methylenetetrahydrofolate + Glycine + H2O <=> Tetrahydrofolate + L-Serine (R00945, EC 2.1.2.1). Catalysed by glycine hydroxymethyltransferase: Dsim_GD16224 (Dsimw501_GD16224).
- L-Serine => Pyruvate. L-Serine <=> Pyruvate + Ammonia (R00220, EC 4.3.1.19). Catalysed by threonine dehydratase: Dsim_GD18609.
- 2-Oxoglutarate <=> L-Glutamate. L-Alanine + 2-Oxoglutarate <=> Pyruvate + L-Glutamate (R00258, EC 2.6.1.2). Catalysed by alanine transaminase: Dsim_GD11952 (Dsimw501_GD11952), Dsim_GD17120 (Dsimw501_GD17120).
- (S)-1-Pyrroline-5-carboxylate => L-Proline. L-Proline + NAD+ <=> (S)-1-Pyrroline-5-carboxylate + NADH + H+ (R01248, EC 1.5.1.2). Catalysed by pyrroline-5-carboxylate reductase: Dsim_GD19166, Dsim_GD19267.
- L-Phenylalanine => L-Tyrosine. Tetrahydrobiopterin + L-Phenylalanine + Oxygen <=> Dihydrobiopterin + L-Tyrosine + H2O (R01795, EC 1.14.16.1). Catalysed by phenylalanine-4-hydroxylase: Dsim_GD14035 (Dsimw501_GD14035).
- L-Leucine <=> 4-Methyl-2-oxopentanoate. L-Leucine + 2-Oxoglutarate <=> 4-Methyl-2-oxopentanoate + L-Glutamate (R01090, EC 2.6.1.42). Catalysed by branched-chain amino acid aminotransferase: Dsim_GD17125.

Other genes on the map
- Dsim_GD12441 (Dsimw501_GD12441): uncharacterized protein, isoform B [K00264; EC 1.4.1.14]

Modules complete in this genome
- Serine biosynthesis, glycerate-3P => serine (M00020)
- Cysteine biosynthesis, homocysteine + serine => cysteine (M00338)
- Citrate cycle, first carbon oxidation, oxaloacetate => 2-oxoglutarate (M00010)
- Glycolysis, core module involving three-carbon compounds (M00002)
- PRPP biosynthesis, ribose-5P => PRPP (M00005)
- Pentose phosphate pathway, non-oxidative phase, fructose-6P => ribose-5P (M00007)
- Proline biosynthesis, glutamate => proline (M00015)
